One subsystem of matlab_r5 (LabFisUFV/lista-GEM), a genome-scale metabolic model of Rhodotorula toruloides: 15 reactions and 16 genes.

reaction | equation | compartment | EC | gene rule | PMID
aldehyde dehydrogenase (2-methylbutanol, NADP) | 2-methylbutanal + H+ + NADPH → 2-methylbutanol + NADP(+) | cytoplasm | 1.1.1.-, 1.1.1.2 | RHTO_00641 or RHTO_01922 or RHTO_01930 or RHTO_03963 or RHTO_06555 or RHTO_07249 or RHTO_07889 | -
aldehyde dehydrogenase (acetaldehyde, NADP) | acetaldehyde + H2O + NADP(+) → acetate + 2 H+ + NADPH | cytoplasm | 1.2.1.4 | RHTO_04310 or RHTO_04425 or RHTO_05838 | -
aldehyde dehydrogenase (indole-3-acetaldehyde, NADP) | H2O + indol-3-ylacetaldehyde + NADP(+) → 2 H+ + indole-3-acetate + NADPH | cytoplasm | 1.2.1.4 | RHTO_04310 or RHTO_04425 or RHTO_05838 | -
glycerol dehydrogenase (NADP-dependent) | glycerol + NADP(+) → glycerone + H+ + NADPH | cytoplasm | 1.1.1.156 | RHTO_00641 or RHTO_03032 or RHTO_03963 or RHTO_06555 or RHTO_07387 | -
dihydroxyacetone kinase | ATP + glycerone → ADP + dihydroxyacetone phosphate + H+ | cytoplasm | 2.7.1.28, 2.7.1.29 | RHTO_04669 | -
aldehyde dehydrogenase (2-phenylethanol, NADP) | H+ + NADPH + phenylacetaldehyde → 2-phenylethanol + NADP(+) | cytoplasm | 1.1.1.2 | RHTO_01922 or RHTO_01930 or RHTO_07249 or RHTO_07889 | -
aldehyde dehydrogenase (acetylaldehyde, NAD) | acetaldehyde + H2O + NAD → acetate + 2 H+ + NADH | mitochondrion | 1.2.1.5 | RHTO_02062 or RHTO_04310 or RHTO_04425 or RHTO_05838 | -
aldehyde dehydrogenase (acetylaldehyde, NADP) | acetaldehyde + H2O + NADP(+) → acetate + 2 H+ + NADPH | mitochondrion | 1.2.1.5 | RHTO_02062 or RHTO_04310 or RHTO_04425 or RHTO_05838 | -
aldehyde dehydrogenase (indole-3-acetaldehyde, NAD) | H2O + indol-3-ylacetaldehyde + NAD → 2 H+ + indole-3-acetate + NADH | mitochondrion | 1.2.1.5 | RHTO_02062 or RHTO_04310 or RHTO_04425 or RHTO_05838 | -
aldehyde dehydrogenase (indole-3-acetaldehyde, NADP) | H2O + indol-3-ylacetaldehyde + NADP(+) → 2 H+ + indole-3-acetate + NADPH | mitochondrion | 1.2.1.5 | RHTO_02062 or RHTO_04310 or RHTO_04425 or RHTO_05838 | -
aldehyde dehydrogenase (isoamyl alcohol, NADP) | 3-methylbutanal + H+ + NADPH → isoamylol + NADP(+) | cytoplasm | 1.1.1.2 | RHTO_01922 or RHTO_01930 or RHTO_07249 or RHTO_07889 | -
aldehyde dehydrogenase (isobutyl alcohol, NADP) | H+ + isobutyraldehyde + NADPH → isobutanol + NADP(+) | cytoplasm | 1.1.1.2 | RHTO_01922 or RHTO_01930 or RHTO_07249 or RHTO_07889 | -
Aminobutyraldehyde dehydrogenase | 4-aminobutanal + H2O + NAD → gamma-aminobutyrate + 2 H+ + NADH | mitochondrion | 1.2.1.5 | RHTO_02062 or RHTO_04310 or RHTO_04425 or RHTO_05838 | -
glycerol kinase | ATP + glycerol → ADP + glycerol 3-phosphate + H+ | cytoplasm | 2.7.1.30 | RHTO_07649 | -
glycerol-3-phosphatase | glycerol 3-phosphate + H2O → glycerol + phosphate | cytoplasm | 3.1.3.21 | RHTO_04434 | -

Subsystem: Glycerolipid metabolism